aerobic respiration I (cytochrome c) in an organism or community that the file does not name
Subsystem of HS (PaulineGHG/aucomana), a genome-scale metabolic model of an organism or community that the file does not name. It holds 3 reactions and 33 genes.

- 4 a reduced c-type cytochrome [extracellular] + 8 H+ [cytosol] + dioxygen [cytosol] => 4 H+ [extracellular] + 2 H2O [cytosol] + 4 an oxidized c-type cytochrome [extracellular]. CYTOCHROME-C-OXIDASE-RXN, encoded by (EcHS_A2887) or (EcHS_A2544) or (EcHS_A1842) or (EcHS_A1377) or (EcHS_A4560).
- 5 H+ [cytosol] + a ubiquinone [cytosol] + NADH [cytosol] <=> 4 H+ [extracellular] + NAD+ [cytosol] + an ubiquinol [cytosol]. pyridine nucleotide-disulphide oxidoreductase, encoded by (EcHS_A2427) or (EcHS_A2436) or (EcHS_A2430) or (EcHS_A2435) or (EcHS_A2437) or (EcHS_A2425) or (EcHS_A2432) or (EcHS_A2433) or (EcHS_A2434) or (EcHS_A2426) or (EcHS_A2429) or (EcHS_A2431) or (EcHS_A2428) or (EcHS_A1232) or (EcHS_A0973) or (EcHS_A1216) or (EcHS_A3156) or (EcHS_A0356) or (EcHS_A4450).
- a ubiquinone + succinate => fumarate + an ubiquinol in the cytosol. fumarate reductase, iron-sulfur protein, encoded by (EcHS_A4397) or (EcHS_A0771) or (EcHS_A0116) or (EcHS_A0769) or (EcHS_A4395) or (EcHS_A0770) or (EcHS_A0772) or (EcHS_A4396) or (EcHS_A4398).

Genes: EcHS_A2887, EcHS_A2544, EcHS_A1842, EcHS_A1377, EcHS_A4560, EcHS_A2427, EcHS_A2436, EcHS_A2430, EcHS_A2435, EcHS_A2437, EcHS_A2425, EcHS_A2432, EcHS_A2433, EcHS_A2434, EcHS_A2426, EcHS_A2429, EcHS_A2431, EcHS_A2428, EcHS_A1232, EcHS_A0973, EcHS_A1216, EcHS_A3156, EcHS_A0356, EcHS_A4450, EcHS_A4397, EcHS_A0771, EcHS_A0116, EcHS_A0769, EcHS_A4395, EcHS_A0770, EcHS_A0772, EcHS_A4396, EcHS_A4398